EMBL GEMs Meiothermus silvanus DSM 9946: Amino Acid Metabolism
Organism: Meiothermus silvanus DSM 9946
7 reactions and 9 genes.
The model file names no subsystems; reactions are grouped by the subsystem or pathway that their identifiers have in BiGG, VMH, KEGG or MetaCyc, so a group may be only a fragment of its pathway.

- L-Alanine + H2O + NAD+ -> H+ + NADH + Ammonium + Pyruvate in the cytosol. L-alanine dehydrogenase (EC 1.4.1.1), encoded by WP_013159379.1.
- 2-Oxoglutarate + L-Glutamine + 2 H+ + Ferredoxin (reduced form 4:2) -> 2 L-Glutamate + Ferredoxin (oxidized form 4:2) in the cytosol. Glutamate synthase (Ferredoxin), encoded by WP_041653328.1.
- N2-Acetyl-L-ornithine + L-Glutamate <-> N-Acetyl-L-glutamate + Ornithine in the cytosol. Ornithine transacetylase (EC 2.3.1.35), encoded by WP_041652666.1 or WP_041653282.1.
- ATP + CoA + 4-Hydroxyphenylacetate -> AMP + Diphosphate + 4 Hydroxyphenylacetyl CoA C29H42N7O18P3S in the cytosol. Phenylacetate-CoA ligase (hydroxyphenylacetate) (EC 6.2.1.-), encoded by WP_013157750.1 or WP_041653494.1.
- ATP + CoA + Indole 3 acetate -> AMP + Diphosphate + S-2-(indol-3-yl)acetyl-CoA in the cytosol. Phenylacetate-CoA ligase (indoleacetate), encoded by WP_013157750.1 or WP_041653494.1.
- Glyceraldehyde 3-phosphate + L-Glutamine + Alpha-D-Ribose 5-phosphate -> L-Glutamate + H+ + 3 H2O + Phosphate + Pyridoxal 5'-phosphate in the cytosol. Pyridoxal-5-phosphate synthase, encoded by WP_013158463.1 and WP_013158464.1.
- L-Glutamate 5-semialdehyde + H2O + NAD+ -> L-Glutamate + 2 H+ + NADH in the cytosol. PUTA3 (EC 1.2.1.88), encoded by WP_013159485.1.

Genes: WP_013159379.1, WP_041653328.1, WP_041652666.1, WP_041653282.1, WP_013157750.1, WP_041653494.1, WP_013158463.1, WP_013158464.1, WP_013159485.1